model_modified (SysBioChalmers/EnzymeConstrained_humanModels): Keratan sulfate biosynthesis
Organism: Homo sapiens
59 reactions and 18 genes.

reaction | equation | compartment | EC | gene rule | PMID
HMR_7335 | CMP-N-acetylneuraminate + l2fn2m2masn -> CMP + H+ + keratan sulfate I biosynthesis, precursor 1 | Golgi apparatus | 2.4.99.6 | ST3GAL4 or ST3GAL3 | -
HMR_7336 | keratan sulfate I biosynthesis, precursor 1 + UDP-N-acetylglucosamine -> H+ + keratan sulfate I biosynthesis, precursor 2 + UDP | Golgi apparatus | - | B3GNT7 or B3GNT2 or B4GAT1 or QTGAL or B3GNT4 or B3GNT8 or B3GNT3 | -
HMR_7337 | keratan sulfate I biosynthesis, precursor 2 + UDP-galactose -> H+ + keratan sulfate I biosynthesis, precursor 3 + UDP | Golgi apparatus | - | B4GALT1 or B4GALT2 or B4GALT5 or B4GALT3 | -
HMR_7338 | keratan sulfate I biosynthesis, precursor 3 + UDP-N-acetylglucosamine -> H+ + keratan sulfate I biosynthesis, precursor 4 + UDP | Golgi apparatus | - | B3GNT7 or B3GNT2 or B4GAT1 or QTGAL or B3GNT4 or B3GNT8 or B3GNT3 | -
HMR_7339 | keratan sulfate I biosynthesis, precursor 4 + PAPS -> H+ + keratan sulfate I biosynthesis, precursor 5 + PAP | Golgi apparatus | 2.8.2.- | CHST4 | -
HMR_7340 | keratan sulfate I biosynthesis, precursor 5 + UDP-galactose -> H+ + keratan sulfate I biosynthesis, precursor 6 + UDP | Golgi apparatus | - | B4GALT1 or B4GALT2 or B4GALT5 or B4GALT3 | -
HMR_7341 | keratan sulfate I biosynthesis, precursor 6 + UDP-N-acetylglucosamine -> H+ + keratan sulfate I biosynthesis, precursor 7 + UDP | Golgi apparatus | - | B3GNT7 or B3GNT2 or B4GAT1 or QTGAL or B3GNT4 or B3GNT8 or B3GNT3 | -
HMR_7342 | keratan sulfate I biosynthesis, precursor 7 + PAPS -> H+ + keratan sulfate I biosynthesis, precursor 8 + PAP | Golgi apparatus | 2.8.2.- | CHST4 | -
HMR_7343 | keratan sulfate I biosynthesis, precursor 8 + UDP-galactose -> H+ + keratan sulfate I biosynthesis, precursor 9 + UDP | Golgi apparatus | - | B4GALT1 or B4GALT2 or B4GALT5 or B4GALT3 | -
HMR_7344 | keratan sulfate I biosynthesis, precursor 9 + UDP-N-acetylglucosamine -> H+ + keratan sulfate I biosynthesis, precursor 10 + UDP | Golgi apparatus | - | B3GNT7 or B3GNT2 or B4GAT1 or QTGAL or B3GNT4 or B3GNT8 or B3GNT3 | -
HMR_7345 | keratan sulfate I biosynthesis, precursor 10 + PAPS -> H+ + keratan sulfate I biosynthesis, precursor 11 + PAP | Golgi apparatus | 2.8.2.- | CHST4 | -
HMR_7346 | keratan sulfate I biosynthesis, precursor 11 + UDP-galactose -> H+ + keratan sulfate I biosynthesis, precursor 12 + UDP | Golgi apparatus | - | B4GALT1 or B4GALT2 or B4GALT5 or B4GALT3 | -
HMR_7347 | keratan sulfate I biosynthesis, precursor 12 + UDP-N-acetylglucosamine -> H+ + keratan sulfate I biosynthesis, precursor 13 + UDP | Golgi apparatus | - | B3GNT7 or B3GNT2 or B4GAT1 or QTGAL or B3GNT4 or B3GNT8 or B3GNT3 | -
HMR_7348 | keratan sulfate I biosynthesis, precursor 13 + PAPS -> H+ + keratan sulfate I biosynthesis, precursor 14 + PAP | Golgi apparatus | 2.8.2.- | CHST4 | -
HMR_7349 | keratan sulfate I biosynthesis, precursor 14 + UDP-galactose -> H+ + keratan sulfate I biosynthesis, precursor 15 + UDP | Golgi apparatus | - | B4GALT1 or B4GALT2 or B4GALT5 or B4GALT3 | -
HMR_7350 | keratan sulfate I biosynthesis, precursor 15 + UDP-N-acetylglucosamine -> H+ + keratan sulfate I biosynthesis, precursor 16 + UDP | Golgi apparatus | - | B3GNT7 or B3GNT2 or B4GAT1 or QTGAL or B3GNT4 or B3GNT8 or B3GNT3 | -
HMR_7351 | keratan sulfate I biosynthesis, precursor 16 + PAPS -> H+ + keratan sulfate I biosynthesis, precursor 17 + PAP | Golgi apparatus | 2.8.2.- | CHST4 | -
HMR_7352 | keratan sulfate I biosynthesis, precursor 17 + UDP-galactose -> H+ + keratan sulfate I biosynthesis, precursor 18 + UDP | Golgi apparatus | - | B4GALT1 or B4GALT2 or B4GALT5 or B4GALT3 | -
HMR_7353 | keratan sulfate I biosynthesis, precursor 18 + UDP-N-acetylglucosamine -> H+ + keratan sulfate I biosynthesis, precursor 19 + UDP | Golgi apparatus | - | B3GNT7 or B3GNT2 or B4GAT1 or QTGAL or B3GNT4 or B3GNT8 or B3GNT3 | -
HMR_7354 | keratan sulfate I biosynthesis, precursor 19 + PAPS -> H+ + keratan sulfate I biosynthesis, precursor 20 + PAP | Golgi apparatus | 2.8.2.- | CHST4 | -
HMR_7355 | keratan sulfate I biosynthesis, precursor 20 + UDP-galactose -> H+ + keratan sulfate I biosynthesis, precursor 21 + UDP | Golgi apparatus | - | B4GALT1 or B4GALT2 or B4GALT5 or B4GALT3 | -
HMR_7356 | keratan sulfate I biosynthesis, precursor 21 + UDP-N-acetylglucosamine -> H+ + keratan sulfate I biosynthesis, precursor 22 + UDP | Golgi apparatus | - | B3GNT7 or B3GNT2 or B4GAT1 or QTGAL or B3GNT4 or B3GNT8 or B3GNT3 | -
HMR_7357 | keratan sulfate I biosynthesis, precursor 22 + PAPS -> H+ + keratan sulfate I biosynthesis, precursor 23 + PAP | Golgi apparatus | 2.8.2.- | CHST4 | -
HMR_7358 | keratan sulfate I biosynthesis, precursor 23 + UDP-galactose -> H+ + keratan sulfate I biosynthesis, precursor 24 + UDP | Golgi apparatus | - | B4GALT1 or B4GALT2 or B4GALT5 or B4GALT3 | -
HMR_7359 | keratan sulfate I biosynthesis, precursor 24 + UDP-N-acetylglucosamine -> H+ + keratan sulfate I biosynthesis, precursor 25 + UDP | Golgi apparatus | - | B3GNT7 or B3GNT2 or B4GAT1 or QTGAL or B3GNT4 or B3GNT8 or B3GNT3 | -
HMR_7360 | keratan sulfate I biosynthesis, precursor 25 + PAPS -> H+ + keratan sulfate I biosynthesis, precursor 26 + PAP | Golgi apparatus | 2.8.2.- | CHST4 | -
HMR_7361 | keratan sulfate I biosynthesis, precursor 26 + UDP-galactose -> H+ + keratan sulfate I biosynthesis, precursor 27 + UDP | Golgi apparatus | - | B4GALT1 or B4GALT2 or B4GALT5 or B4GALT3 | -
HMR_7362 | keratan sulfate I biosynthesis, precursor 27 + UDP-N-acetylglucosamine -> H+ + keratan sulfate I biosynthesis, precursor 28 + UDP | Golgi apparatus | - | B3GNT7 or B3GNT2 or B4GAT1 or QTGAL or B3GNT4 or B3GNT8 or B3GNT3 | -
HMR_7363 | keratan sulfate I biosynthesis, precursor 28 + PAPS -> H+ + keratan sulfate I biosynthesis, precursor 29 + PAP | Golgi apparatus | 2.8.2.- | CHST4 | -
HMR_7364 | keratan sulfate I biosynthesis, precursor 29 + UDP-galactose -> H+ + keratan sulfate I biosynthesis, precursor 30 + UDP | Golgi apparatus | - | B4GALT1 or B4GALT2 or B4GALT5 or B4GALT3 | -
HMR_7365 | keratan sulfate I biosynthesis, precursor 30 + UDP-N-acetylglucosamine -> H+ + keratan sulfate I biosynthesis, precursor 31 + UDP | Golgi apparatus | - | B3GNT7 or B3GNT2 or B4GAT1 or QTGAL or B3GNT4 or B3GNT8 or B3GNT3 | -
HMR_7366 | keratan sulfate I biosynthesis, precursor 31 + PAPS -> H+ + keratan sulfate I biosynthesis, precursor 32 + PAP | Golgi apparatus | 2.8.2.- | CHST4 | -
HMR_7367 | keratan sulfate I biosynthesis, precursor 32 + UDP-galactose -> H+ + keratan sulfate I biosynthesis, precursor 33 + UDP | Golgi apparatus | - | B4GALT1 or B4GALT2 or B4GALT5 or B4GALT3 | -
HMR_7368 | keratan sulfate I biosynthesis, precursor 33 + UDP-N-acetylglucosamine -> H+ + keratan sulfate I biosynthesis, precursor 34 + UDP | Golgi apparatus | - | B3GNT7 or B3GNT2 or B4GAT1 or QTGAL or B3GNT4 or B3GNT8 or B3GNT3 | -
HMR_7369 | keratan sulfate I biosynthesis, precursor 34 + PAPS -> H+ + keratan sulfate I biosynthesis, precursor 35 + PAP | Golgi apparatus | 2.8.2.- | CHST4 | -
HMR_7370 | keratan sulfate I biosynthesis, precursor 35 + UDP-galactose -> H+ + keratan sulfate I biosynthesis, precursor 36 + UDP | Golgi apparatus | - | B4GALT1 or B4GALT2 or B4GALT5 or B4GALT3 | -
HMR_7371 | keratan sulfate I biosynthesis, precursor 36 + PAPS -> H+ + keratan sulfate I + PAP | Golgi apparatus | 2.8.2.17, 2.8.2.21 | CHST3 or CHST7 | -
HMR_7442 | CMP-N-acetylneuraminate + core 2 -> CMP + H+ + keratan sulfate II biosynthesis, precursor 1 | Golgi apparatus | 2.4.99.4 | ST3GAL1 or ST3GAL4 or ST3GAL2 | -
HMR_7443 | keratan sulfate II biosynthesis, precursor 1 + UDP-galactose -> H+ + keratan sulfate II biosynthesis, precursor 2 + UDP | Golgi apparatus | - | B4GALT1 or B4GALT2 or B4GALT5 or B4GALT3 | -
HMR_7444 | keratan sulfate II biosynthesis, precursor 2 + UDP-N-acetylglucosamine -> H+ + keratan sulfate II biosynthesis, precursor 3 + UDP | Golgi apparatus | - | B3GNT7 or B3GNT2 or B4GAT1 or QTGAL or B3GNT4 or B3GNT8 or B3GNT3 | -
HMR_7445 | keratan sulfate II biosynthesis, precursor 3 + UDP-galactose -> H+ + keratan sulfate II biosynthesis, precursor 4 + UDP | Golgi apparatus | - | B4GALT1 or B4GALT2 or B4GALT5 or B4GALT3 | -
HMR_7446 | keratan sulfate II biosynthesis, precursor 4 + UDP-N-acetylglucosamine -> H+ + keratan sulfate II biosynthesis, precursor 5 + UDP | Golgi apparatus | - | B3GNT7 or B3GNT2 or B4GAT1 or QTGAL or B3GNT4 or B3GNT8 or B3GNT3 | -
HMR_7447 | keratan sulfate II biosynthesis, precursor 5 + PAPS -> H+ + keratan sulfate II biosynthesis, precursor 6 + PAP | Golgi apparatus | 2.8.2.- | CHST4 | -
HMR_7448 | keratan sulfate II biosynthesis, precursor 6 + UDP-galactose -> H+ + keratan sulfate II biosynthesis, precursor 7 + UDP | Golgi apparatus | - | B4GALT1 or B4GALT2 or B4GALT5 or B4GALT3 | -
HMR_7449 | keratan sulfate II biosynthesis, precursor 7 + UDP-N-acetylglucosamine -> H+ + keratan sulfate II biosynthesis, precursor 8 + UDP | Golgi apparatus | - | B3GNT7 or B3GNT2 or B4GAT1 or QTGAL or B3GNT4 or B3GNT8 or B3GNT3 | -
HMR_7450 | keratan sulfate II biosynthesis, precursor 8 + PAPS -> H+ + keratan sulfate II biosynthesis, precursor 9 + PAP | Golgi apparatus | 2.8.2.- | CHST4 | -
HMR_7451 | keratan sulfate II biosynthesis, precursor 9 + UDP-galactose -> H+ + keratan sulfate II biosynthesis, precursor 10 + UDP | Golgi apparatus | - | B4GALT1 or B4GALT2 or B4GALT5 or B4GALT3 | -
HMR_7452 | keratan sulfate II biosynthesis, precursor 10 + PAPS -> H+ + keratan sulfate II (core 2-linked) + PAP | Golgi apparatus | 2.8.2.17, 2.8.2.21 | CHST3 or CHST7 | -
HMR_7471 | core 4 + 2 UDP-galactose -> 2 H+ + keratan sulfate II (core 4-linked), biosynthesis, precursor 1 + 2 UDP | Golgi apparatus | - | B4GALT1 or B4GALT2 or B4GALT5 or B4GALT3 | -
HMR_7472 | CMP-N-acetylneuraminate + keratan sulfate II (core 4-linked), biosynthesis, precursor 1 -> CMP + H+ + keratan sulfate II (core 4-linked), biosynthesis, precursor 2 | Golgi apparatus | 2.4.99.4 | ST3GAL1 or ST3GAL4 or ST3GAL2 | -
HMR_7473 | keratan sulfate II (core 4-linked), biosynthesis, precursor 2 + UDP-N-acetylglucosamine -> H+ + keratan sulfate II (core 4-linked), biosynthesis, precursor 3 + UDP | Golgi apparatus | - | B3GNT7 or B3GNT2 or B4GAT1 or QTGAL or B3GNT4 or B3GNT8 or B3GNT3 | -
HMR_7474 | keratan sulfate II (core 4-linked), biosynthesis, precursor 3 + UDP-galactose -> H+ + keratan sulfate II (core 4-linked), biosynthesis, precursor 4 + UDP | Golgi apparatus | - | B4GALT1 or B4GALT2 or B4GALT5 or B4GALT3 | -
HMR_7475 | keratan sulfate II (core 4-linked), biosynthesis, precursor 4 + UDP-N-acetylglucosamine -> H+ + keratan sulfate II (core 4-linked), biosynthesis, precursor 5 + UDP | Golgi apparatus | - | B3GNT7 or B3GNT2 or B4GAT1 or QTGAL or B3GNT4 or B3GNT8 or B3GNT3 | -
HMR_7476 | keratan sulfate II (core 4-linked), biosynthesis, precursor 5 + PAPS -> H+ + keratan sulfate II (core 4-linked), biosynthesis, precursor 6 + PAP | Golgi apparatus | 2.8.2.- | CHST4 | -
HMR_7477 | keratan sulfate II (core 4-linked), biosynthesis, precursor 6 + UDP-galactose -> H+ + keratan sulfate II (core 4-linked), biosynthesis, precursor 7 + UDP | Golgi apparatus | - | B4GALT1 or B4GALT2 or B4GALT5 or B4GALT3 | -
HMR_7478 | keratan sulfate II (core 4-linked), biosynthesis, precursor 7 + UDP-N-acetylglucosamine -> H+ + keratan sulfate II (core 4-linked), biosynthesis, precursor 8 + UDP | Golgi apparatus | - | B3GNT7 or B3GNT2 or B4GAT1 or QTGAL or B3GNT4 or B3GNT8 or B3GNT3 | -
HMR_7479 | keratan sulfate II (core 4-linked), biosynthesis, precursor 8 + PAPS -> H+ + keratan sulfate II (core 4-linked), biosynthesis, precursor 9 + PAP | Golgi apparatus | 2.8.2.- | CHST4 | -
HMR_7480 | keratan sulfate II (core 4-linked), biosynthesis, precursor 9 + UDP-galactose -> H+ + keratan sulfate II (core 4-linked), biosynthesis, precursor 10 + UDP | Golgi apparatus | - | B4GALT1 or B4GALT2 or B4GALT5 or B4GALT3 | -
HMR_7481 | keratan sulfate II (core 4-linked), biosynthesis, precursor 10 + PAPS -> H+ + keratan sulfate II (core 4-linked) + PAP | Golgi apparatus | 2.8.2.17, 2.8.2.21 | CHST3 or CHST7 | -

Genes: ST3GAL4, ST3GAL3, B3GNT7, B3GNT2, B4GAT1, QTGAL, B3GNT4, B3GNT8, B3GNT3, B4GALT1, B4GALT2, B4GALT5, B4GALT3, CHST4, CHST3, CHST7, ST3GAL1, ST3GAL2